blankName (saracardoso/Metabolic_Models): Dietary fiber binding
Organism: Homo sapiens
12 reactions.

1. Binding of Betaglucans with Glycocholate
   glycocholate + Beta-Glucans => Beta Glucan-Glycocholate Complex  (extracellular)
   Evidence: PMID 19119839, 19337540, 17251929
   MetaNetX MNXR96244 Closed in the default model.

2. Binding of Betaglucans with Taurocholate
   taurocholate + Beta-Glucans => Beta Glucan-Taurocholic Acid Complex  (extracellular)
   Evidence: PMID 19119839, 19337540, 17251929
   MetaNetX MNXR96245 Closed in the default model.

3. Binding of Betaglucans with Taurodeoxycholate
   Beta-Glucans + taurodeoxycholate => Beta Glucan-Taurodeoxycholic Acid Complex  (extracellular)
   Evidence: PMID 19119839, 19337540, 17251929
   MetaNetX MNXR96246 Closed in the default model.

4. Binding of Guar Gums with Deoxyxholic Acid
   3alpha,12alpha-dihydroxy-5beta-cholanate + Gums => Guar Gum-Deoxyxholic Acid Complex  (extracellular)
   Evidence: PMID 21611850, 7825524
   MetaNetX MNXR100477 Closed in the default model.

5. Binding of Guar Gums with Glycocholate
   glycocholate + Gums => Guar Gum-Glycocholate Complex  (extracellular)
   Evidence: PMID 21611850, 7825524
   MetaNetX MNXR100478 Closed in the default model.

6. Binding of Guar Gums with Taurocholate
   taurocholate + Gums => Guar Gum-Taurocholic Acid Complex  (extracellular)
   Evidence: PMID 21611850, 7825524
   MetaNetX MNXR100479 Closed in the default model.

7. Binding of Pectins with Deoxycholic Acid
   H+ + 3alpha,12alpha-dihydroxy-5beta-cholanate + Pectin => Pectin-Deoxycholic Acid Complex  (extracellular)
   Evidence: PMID 16925468, 12537466, 9808647
   MetaNetX MNXR102463 Closed in the default model.

8. Binding of Pectins with Glycocholate
   glycocholate + H+ + Pectin => Pectin-Glycocholate Complex  (extracellular)
   Evidence: PMID 16925468, 12537466, 9808647
   MetaNetX MNXR102464 Closed in the default model.

9. Binding of Pectins with Taurocholate
   H+ + taurocholate + Pectin => Pectin-Taurocholic Acid Complex  (extracellular)
   Evidence: PMID 16925468, 12537466, 9808647
   MetaNetX MNXR102466 Closed in the default model.

10. Binding of Psyllium with Glycocholate
   glycocholate + Psyllium => Psillium-Glycocholic Acid Complex  (extracellular)
   MetaNetX MNXR103312 Closed in the default model.

11. Binding of Psyllium with Taurocholate
   taurocholate + Psyllium => Psyllium-Taurocholic Acid Complex  (extracellular)
   MetaNetX MNXR103313 Closed in the default model.

12. Binding of Psyllium with Taurodeoxycholate
   taurodeoxycholate + Psyllium => Psyllium-Taurodeoxycholic Acid Complex  (extracellular)
   MetaNetX MNXR103314 Closed in the default model.